AGORA2 Escherichia coli O111 H8 str CVM9574: Transport, periplasmatic (part 2 of 5)
Organism: Escherichia coli O111 H8 str CVM9574
1131 reactions.

209. N-(4-Hydroxyphenyl)Propanamide (AM5) diffusion extracellular to periplasm
   N-(4-Hydroxyphenyl)Propanamide (AM5) [extracellular space] <=> N-(4-Hydroxyphenyl)Propanamide (AM5) [periplasm]

210. Desmethylnoralfentanil Glucuronide (AM6 Glucuronide) diffusion extracellular to periplasm
   Desmethylnoralfentanil Glucuronide (AM6 Glucuronide) [extracellular space] <=> Desmethylnoralfentanil Glucuronide (AM6 Glucuronide) [periplasm]

211. Glucuronate transport in via proton symport Desmethylnoralfentanil Glucuronide (AM6 Glucuronide), periplasmatic
   Desmethylnoralfentanil Glucuronide (AM6 Glucuronide) [periplasm] + H+ [periplasm] => Desmethylnoralfentanil Glucuronide (AM6 Glucuronide) [cytosol] + H+ [cytosol]

212. beta-glucuronidase reaction product export Desmethylnoralfentanil (AM6), periplasmatic
   Desmethylnoralfentanil (AM6) [cytosol] => Desmethylnoralfentanil (AM6) [periplasm]

213. Desmethylnoralfentanil (AM6) diffusion extracellular to periplasm
   Desmethylnoralfentanil (AM6) [extracellular space] <=> Desmethylnoralfentanil (AM6) [periplasm]

214. Carboxylamiodarone Glucuronide (M19) diffusion extracellular to periplasm
   Carboxylamiodarone Glucuronide (M19) [extracellular space] <=> Carboxylamiodarone Glucuronide (M19) [periplasm]

215. Glucuronate transport in via proton symport Carboxylamiodarone Glucuronide (M19), periplasmatic
   Carboxylamiodarone Glucuronide (M19) [periplasm] + H+ [periplasm] => Carboxylamiodarone Glucuronide (M19) [cytosol] + H+ [cytosol]

216. beta-glucuronidase reaction product export Carboxylamiodarone (M12), periplasmatic
   Carboxylamiodarone (M12) [cytosol] => Carboxylamiodarone (M12) [periplasm]

217. Carboxylamiodarone (M12) diffusion extracellular to periplasm
   Carboxylamiodarone (M12) [extracellular space] <=> Carboxylamiodarone (M12) [periplasm]

218. Amiodarone Glucuronide (M16) diffusion extracellular to periplasm
   Amiodarone Glucuronide (M16) [extracellular space] <=> Amiodarone Glucuronide (M16) [periplasm]

219. Glucuronate transport in via proton symport Amiodarone Glucuronide (M16), periplasmatic
   Amiodarone Glucuronide (M16) [periplasm] + H+ [periplasm] => Amiodarone Glucuronide (M16) [cytosol] + H+ [cytosol]

220. beta-glucuronidase reaction product export Amiodarone, periplasmatic
   Amiodarone [cytosol] => Amiodarone [periplasm]

221. Amiodarone diffusion extracellular to periplasm
   Amiodarone [extracellular space] <=> Amiodarone [periplasm]

222. Amantadine M6 Glucuronide diffusion extracellular to periplasm
   Amantadine M6 Glucuronide [extracellular space] <=> Amantadine M6 Glucuronide [periplasm]

223. Glucuronate transport in via proton symport Amantadine M6 Glucuronide, periplasmatic
   Amantadine M6 Glucuronide [periplasm] + H+ [periplasm] => Amantadine M6 Glucuronide [cytosol] + H+ [cytosol]

224. beta-glucuronidase reaction product export Oxidation Product Of M3 M6, periplasmatic
   Oxidation Product Of M3 M6 [cytosol] => Oxidation Product Of M3 M6 [periplasm]

225. Oxidation Product Of M3 M6 diffusion extracellular to periplasm
   Oxidation Product Of M3 M6 [extracellular space] <=> Oxidation Product Of M3 M6 [periplasm]

226. 4-Aminobenzoylglycine Glucuronide diffusion extracellular to periplasm
   4-Aminobenzoylglycine Glucuronide [extracellular space] <=> 4-Aminobenzoylglycine Glucuronide [periplasm]

227. Glucuronate transport in via proton symport 4-Aminobenzoylglycine Glucuronide, periplasmatic
   4-Aminobenzoylglycine Glucuronide [periplasm] + H+ [periplasm] => 4-Aminobenzoylglycine Glucuronide [cytosol] + H+ [cytosol]

228. beta-glucuronidase reaction product export 4-Aminobenzoylglycine, periplasmatic
   4-Aminobenzoylglycine [cytosol] => 4-Aminobenzoylglycine [periplasm]

229. 4-Aminobenzoylglycine diffusion extracellular to periplasm
   4-Aminobenzoylglycine [extracellular space] <=> 4-Aminobenzoylglycine [periplasm]

230. 7-Amino Nitrozepam diffusion extracellular to periplasm
   7-Amino Nitrozepam [extracellular space] <=> 7-Amino Nitrozepam [periplasm]

231. L-arabinose diffusion extracellular to periplasm
   L-arabinose [extracellular space] <=> L-arabinose [periplasm]

232. L-arabinose transport via ABC system, periplasmatic, EC 3.6.3.17
   L-arabinose [periplasm] + ATP [cytosol] + H2O [cytosol] => ADP [cytosol] + L-arabinose [cytosol] + H+ [cytosol] + phosphate [cytosol]

233. Arbutin diffusion extracellular to periplasm
   Arbutin [extracellular space] <=> Arbutin [periplasm]

234. arbutin transport via PEP:Pyr PTS, periplasmatic
   Arbutin [periplasm] + Phosphoenolpyruvate [cytosol] => Arbutin 6-phosphate [cytosol] + Pyruvate [cytosol]

235. L-arginine diffusion extracellular to periplasm
   L-arginine [extracellular space] <=> L-arginine [periplasm]

236. Y+Lat2 Utilized Transport, periplasmatic
   L-arginine [periplasm] + Ornithine [cytosol] <=> L-arginine [cytosol] + Ornithine [periplasm]

237. ornithine transport via ABC system, periplasmatic, EC 3.6.3.21
   ATP [cytosol] + H2O [cytosol] + Ornithine [periplasm] => ADP [cytosol] + H+ [cytosol] + Ornithine [cytosol] + phosphate [cytosol]

238. putrescine/ornithine antiporter, periplasmatic
   Ornithine [cytosol] + Putrescine [periplasm] <=> Ornithine [periplasm] + Putrescine [cytosol]

239. Ornithine diffusion extracellular to periplasm
   Ornithine [extracellular space] <=> Ornithine [periplasm]

240. putrescine excretion (cytosol to extracellular), periplasmatic
   Putrescine [cytosol] => Putrescine [periplasm]

241. Putrescine-ABC transport, periplasmatic, EC 3.6.3.31
   ATP [cytosol] + H2O [cytosol] + Putrescine [periplasm] => ADP [cytosol] + H+ [cytosol] + phosphate [cytosol] + Putrescine [cytosol]

242. putrescine transport in via proton symport, periplasmatic
   H+ [periplasm] + Putrescine [periplasm] => H+ [cytosol] + Putrescine [cytosol]

243. Putrescine diffusion extracellular to periplasm
   Putrescine [extracellular space] <=> Putrescine [periplasm]

244. L-asparagine diffusion extracellular to periplasm
   L-asparagine [extracellular space] <=> L-asparagine [periplasm]

245. L-asparagine reversible transport via proton symport, periplasmatic
   L-asparagine [periplasm] + H+ [periplasm] <=> L-asparagine [cytosol] + H+ [cytosol]

246. arsenite diffusion extracellular to periplasm
   arsenite [extracellular space] <=> arsenite [periplasm]

247. arsenite transport via diffusion, periplasmatic
   arsenite [periplasm] <=> arsenite [cytosol]

248. arsenate diffusion extracellular to periplasm
   arsenate [extracellular space] <=> arsenate [periplasm]

249. Arsenate transport via permease, periplasmatic
   arsenate [periplasm] <=> arsenate [cytosol]

250. L-aspartate diffusion extracellular to periplasm
   L-aspartate [extracellular space] <=> L-aspartate [periplasm]

251. L-aspartate transport via ABC system, periplasmatic, EC 3.6.3.21
   L-aspartate [periplasm] + ATP [cytosol] + H2O [cytosol] => ADP [cytosol] + L-aspartate [cytosol] + H+ [cytosol] + phosphate [cytosol]

252. Aspartate transport via proton symport (2 H) irreversible, periplasmatic
   L-aspartate [periplasm] + 2 H+ [periplasm] => L-aspartate [cytosol] + 2 H+ [cytosol]

253. L-asparate transport via proton symport (3 H), periplasmatic
   L-aspartate [periplasm] + 3 H+ [periplasm] => L-aspartate [cytosol] + 3 H+ [cytosol]

254. beta-glucuronidase reaction product export atorvastatin-acid, periplasmatic
   atorvastatin-acid [cytosol] => atorvastatin-acid [periplasm]

255. atorvastatin-acid diffusion extracellular to periplasm
   atorvastatin-acid [extracellular space] <=> atorvastatin-acid [periplasm]

256. atorvastatin-acyl-glucuronide / G2 diffusion extracellular to periplasm
   atorvastatin-acyl-glucuronide / G2 [extracellular space] <=> atorvastatin-acyl-glucuronide / G2 [periplasm]

257. Glucuronate transport in via proton symport atorvastatin-acyl-glucuronide / G2, periplasmatic
   atorvastatin-acyl-glucuronide / G2 [periplasm] + H+ [periplasm] => atorvastatin-acyl-glucuronide / G2 [cytosol] + H+ [cytosol]

258. atorvastatin-ether-glucuronide -G1 diffusion extracellular to periplasm
   atorvastatin-ether-glucuronide -G1 [extracellular space] <=> atorvastatin-ether-glucuronide -G1 [periplasm]

259. Glucuronate transport in via proton symport atorvastatin-ether-glucuronide -G1, periplasmatic
   atorvastatin-ether-glucuronide -G1 [periplasm] + H+ [periplasm] => atorvastatin-ether-glucuronide -G1 [cytosol] + H+ [cytosol]

260. atorvastatin-lactone-ether-glucuronide / G3 diffusion extracellular to periplasm
   atorvastatin-lactone-ether-glucuronide / G3 [extracellular space] <=> atorvastatin-lactone-ether-glucuronide / G3 [periplasm]

261. Glucuronate transport in via proton symport atorvastatin-lactone-ether-glucuronide / G3, periplasmatic
   atorvastatin-lactone-ether-glucuronide / G3 [periplasm] + H+ [periplasm] => atorvastatin-lactone-ether-glucuronide / G3 [cytosol] + H+ [cytosol]

262. beta-glucuronidase reaction product export atorvastatin-lactone, periplasmatic
   atorvastatin-lactone [cytosol] => atorvastatin-lactone [periplasm]

263. atorvastatin-lactone diffusion extracellular to periplasm
   atorvastatin-lactone [extracellular space] <=> atorvastatin-lactone [periplasm]

264. Bis-(P-Hydroxy-Phenyl)-Pyridyl-2-Methane Glucuronide diffusion extracellular to periplasm
   Bis-(P-Hydroxy-Phenyl)-Pyridyl-2-Methane Glucuronide [extracellular space] <=> Bis-(P-Hydroxy-Phenyl)-Pyridyl-2-Methane Glucuronide [periplasm]

265. Glucuronate transport in via proton symport Bis-(P-Hydroxy-Phenyl)-Pyridyl-2-Methane Glucuronide, periplasmatic
   Bis-(P-Hydroxy-Phenyl)-Pyridyl-2-Methane Glucuronide [periplasm] + H+ [periplasm] => Bis-(P-Hydroxy-Phenyl)-Pyridyl-2-Methane Glucuronide [cytosol] + H+ [cytosol]

266. beta-glucuronidase reaction product export (Bis-(P-Hydroxyphenyl)-Pyridyl-2-Methane, periplasmatic
   (Bis-(P-Hydroxyphenyl)-Pyridyl-2-Methane [cytosol] => (Bis-(P-Hydroxyphenyl)-Pyridyl-2-Methane [periplasm]

267. (Bis-(P-Hydroxyphenyl)-Pyridyl-2-Methane diffusion extracellular to periplasm
   (Bis-(P-Hydroxyphenyl)-Pyridyl-2-Methane [extracellular space] <=> (Bis-(P-Hydroxyphenyl)-Pyridyl-2-Methane [periplasm]

268. beta-glucuronidase reaction product export BILR 355, periplasmatic
   BILR 355 [cytosol] => BILR 355 [periplasm]

269. BILR 355 diffusion extracellular to periplasm
   BILR 355 [extracellular space] <=> BILR 355 [periplasm]

270. BILR M10 diffusion extracellular to periplasm
   BILR M10 [extracellular space] <=> BILR M10 [periplasm]

271. Glucuronate transport in via proton symport BILR M10, periplasmatic
   BILR M10 [periplasm] + H+ [periplasm] => BILR M10 [cytosol] + H+ [cytosol]

272. BILR M12 diffusion extracellular to periplasm
   BILR M12 [extracellular space] <=> BILR M12 [periplasm]

273. Glucuronate transport in via proton symport BILR M12, periplasmatic
   BILR M12 [periplasm] + H+ [periplasm] => BILR M12 [cytosol] + H+ [cytosol]

274. beta-glucuronidase reaction product export BILR M14, periplasmatic
   BILR M14 [cytosol] => BILR M14 [periplasm]

275. BILR M14 diffusion extracellular to periplasm
   BILR M14 [extracellular space] <=> BILR M14 [periplasm]

276. BILR M15 diffusion extracellular to periplasm
   BILR M15 [extracellular space] <=> BILR M15 [periplasm]

277. Glucuronate transport in via proton symport BILR M15, periplasmatic
   BILR M15 [periplasm] + H+ [periplasm] => BILR M15 [cytosol] + H+ [cytosol]

278. BILR M16 diffusion extracellular to periplasm
   BILR M16 [extracellular space] <=> BILR M16 [periplasm]

279. Glucuronate transport in via proton symport BILR M16, periplasmatic
   BILR M16 [periplasm] + H+ [periplasm] => BILR M16 [cytosol] + H+ [cytosol]

280. beta-glucuronidase reaction product export BILR M7, periplasmatic
   BILR M7 [cytosol] => BILR M7 [periplasm]

281. BILR M7 diffusion extracellular to periplasm
   BILR M7 [extracellular space] <=> BILR M7 [periplasm]

282. Bosentan Glucuronide diffusion extracellular to periplasm
   Bosentan Glucuronide [extracellular space] <=> Bosentan Glucuronide [periplasm]

283. Glucuronate transport in via proton symport Bosentan Glucuronide, periplasmatic
   Bosentan Glucuronide [periplasm] + H+ [periplasm] => Bosentan Glucuronide [cytosol] + H+ [cytosol]

284. beta-glucuronidase reaction product export Bosentan, periplasmatic
   Bosentan [cytosol] => Bosentan [periplasm]

285. Bosentan diffusion extracellular to periplasm
   Bosentan [extracellular space] <=> Bosentan [periplasm]

286. Biotin diffusion extracellular to periplasm
   Biotin [extracellular space] <=> Biotin [periplasm]

287. Biotin uptake via permease (reversible), periplasmatic
   Biotin [periplasm] <=> Biotin [cytosol]

288. butanesulfonate diffusion extracellular to periplasm
   butanesulfonate [extracellular space] <=> butanesulfonate [periplasm]

289. butanesulfonate transport via ABC system, periplasmatic
   ATP [cytosol] + butanesulfonate [periplasm] + H2O [cytosol] => ADP [cytosol] + butanesulfonate [cytosol] + H+ [cytosol] + phosphate [cytosol]

290. Benzamide transport via proton symport, periplasm
   Benzamide [periplasm] + H+ [periplasm] <=> Benzamide [cytosol] + H+ [cytosol]

291. Benzoic Acid Glucuronide diffusion extracellular to periplasm
   Benzoic Acid Glucuronide [extracellular space] <=> Benzoic Acid Glucuronide [periplasm]

292. Glucuronate transport in via proton symport Benzoic Acid Glucuronide, periplasmatic
   Benzoic Acid Glucuronide [periplasm] + H+ [periplasm] => Benzoic Acid Glucuronide [cytosol] + H+ [cytosol]

293. beta-glucuronidase reaction product export Benzoate, periplasmatic
   benzoate [cytosol] => benzoate [periplasm]

294. benzoate diffusion extracellular to periplasm
   benzoate [extracellular space] <=> benzoate [periplasm]

295. chenodeoxycholate diffusion extracellular to periplasm
   chenodeoxycholate [extracellular space] <=> chenodeoxycholate [periplasm]

296. Bile acid transport, chenodeoxycholate, periplasmatic
   chenodeoxycholate [periplasm] + H+ [periplasm] <=> chenodeoxycholate [cytosol] + H+ [cytosol]

297. calcium(2+) diffusion extracellular to periplasm, EC 3.6.3.8
   calcium(2+) [extracellular space] <=> calcium(2+) [periplasm]

298. Calcium transport via proton antiport, irreversible, periplasmatic
   calcium(2+) [periplasm] + H+ [cytosol] => calcium(2+) [cytosol] + H+ [periplasm]

299. S-carboxy ibuprofen glucuronide diffusion extracellular to periplasm
   S-carboxy ibuprofen glucuronide [extracellular space] <=> S-carboxy ibuprofen glucuronide [periplasm]

300. Glucuronate transport in via proton symport (in),S-carboxy ibuprofen glucuronide, periplasmatic
   S-carboxy ibuprofen glucuronide [periplasm] + H+ [periplasm] => S-carboxy ibuprofen glucuronide [cytosol] + H+ [cytosol]

301. beta-glucuronidase reaction product export,S-carboxy ibuprofen, periplasmatic
   S-carboxy ibuprofen [cytosol] => S-carboxy ibuprofen [periplasm]

302. S-carboxy ibuprofen diffusion extracellular to periplasm
   S-carboxy ibuprofen [extracellular space] <=> S-carboxy ibuprofen [periplasm]

303. Cob(I)alamin diffusion extracellular to periplasm
   Cob(I)alamin [extracellular space] <=> Cob(I)alamin [periplasm]

304. Cob(1)alamin transport via ABC system, periplasmatic, EC 3.6.3.33
   ATP [cytosol] + Cob(I)alamin [periplasm] + H2O [cytosol] => ADP [cytosol] + Cob(I)alamin [cytosol] + H+ [cytosol] + phosphate [cytosol]

305. Cobalamin secretion, periplasmatic
   Cob(I)alamin [cytosol] => Cob(I)alamin [periplasm]

306. Cob(II)alamin diffusion extracellular to periplasm
   Cob(II)alamin [extracellular space] <=> Cob(II)alamin [periplasm]

307. Cob(II)alamin transport via ABC system, periplasmatic
   ATP [cytosol] + Cob(II)alamin [periplasm] + H2O [cytosol] => ADP [cytosol] + Cob(II)alamin [cytosol] + H+ [cytosol] + phosphate [cytosol]

308. Carbamazepine Glucuronide diffusion extracellular to periplasm
   Carbamazepine Glucuronide [extracellular space] <=> Carbamazepine Glucuronide [periplasm]

309. Glucuronate transport in via proton symport Carbamazepine Glucuronide, periplasmatic
   Carbamazepine Glucuronide [periplasm] + H+ [periplasm] => Carbamazepine Glucuronide [cytosol] + H+ [cytosol]

310. beta-glucuronidase reaction product export Carbamazepine, periplasmatic
   Carbamazepine [cytosol] => Carbamazepine [periplasm]

311. Carbamazepine diffusion extracellular to periplasm
   Carbamazepine [extracellular space] <=> Carbamazepine [periplasm]

312. cadmium transport out via ABC system, periplasmatic
   ATP [cytosol] + Cadmium [cytosol] + H2O [cytosol] => ADP [cytosol] + Cadmium [periplasm] + H+ [cytosol] + phosphate [cytosol]

313. Cadmium diffusion extracellular to periplasm
   Cadmium [extracellular space] <=> Cadmium [periplasm]

314. CD6168 Glucuronide diffusion extracellular to periplasm
   CD6168 Glucuronide [extracellular space] <=> CD6168 Glucuronide [periplasm]

315. Glucuronate transport in via proton symport CD6168 Glucuronide, periplasmatic
   CD6168 Glucuronide [periplasm] + H+ [periplasm] => CD6168 Glucuronide [cytosol] + H+ [cytosol]

316. beta-glucuronidase reaction product export CD6168, periplasmatic
   CD6168 [cytosol] => CD6168 [periplasm]

317. CD6168 diffusion extracellular to periplasm
   CD6168 [extracellular space] <=> CD6168 [periplasm]

318. cellobiose diffusion extracellular to periplasm
   cellobiose [extracellular space] <=> cellobiose [periplasm]

319. cellobiose transport via PEPPyr PTS, periplasmatic
   cellobiose [periplasm] + Phosphoenolpyruvate [cytosol] => 6-Phospho-beta-D-glucosyl-(1,4)-D-glucose [cytosol] + Pyruvate [cytosol]

320. L-cysteinylglycine diffusion extracellular to periplasm
   L-cysteinylglycine [extracellular space] <=> L-cysteinylglycine [periplasm]

321. L-cysteinylglycine transport via ABC system, periplasmatic
   ATP [cytosol] + L-cysteinylglycine [periplasm] + H2O [cytosol] => ADP [cytosol] + L-cysteinylglycine [cytosol] + H+ [cytosol] + phosphate [cytosol]

322. Chloramphenicol 3-Glucuronide diffusion extracellular to periplasm
   Chloramphenicol 3-Glucuronide [extracellular space] <=> Chloramphenicol 3-Glucuronide [periplasm]

323. Glucuronate transport in via proton symport Chloramphenicol 3-Glucuronide, periplasmatic
   Chloramphenicol 3-Glucuronide [periplasm] + H+ [periplasm] => Chloramphenicol 3-Glucuronide [cytosol] + H+ [cytosol]

324. beta-glucuronidase reaction product export Chloramphenicol, periplasmatic
   Chloramphenicol [cytosol] => Chloramphenicol [periplasm]

325. Chloramphenicol diffusion extracellular to periplasm
   Chloramphenicol [extracellular space] <=> Chloramphenicol [periplasm]

326. Cholate diffusion extracellular to periplasm
   Cholate [extracellular space] <=> Cholate [periplasm]

327. Bile acid transport, cholate, periplasmatic
   Cholate [periplasm] + H+ [periplasm] <=> Cholate [cytosol] + H+ [cytosol]

328. Choline diffusion extracellular to periplasm
   Choline [extracellular space] <=> Choline [periplasm]

329. choline transport via proton symport, reversible, periplasmatic
   Choline [periplasm] + H+ [periplasm] <=> Choline [cytosol] + H+ [cytosol]

330. Citrate diffusion extracellular to periplasm
   Citrate [extracellular space] <=> Citrate [periplasm]

331. Citrate transport via succinate antiport, periplasmatic
   Citrate [periplasm] + Succinate [cytosol] <=> Citrate [cytosol] + Succinate [periplasm]

332. succinate transport via proton symport (2 H), periplasmatic
   2 H+ [periplasm] + Succinate [periplasm] => 2 H+ [cytosol] + Succinate [cytosol]

333. Succinate transport via diffusion, periplasmatic
   Succinate [cytosol] <=> Succinate [periplasm]

334. Succintate transport via proton symport (3 H), periplasmatic
   3 H+ [periplasm] + Succinate [periplasm] => 3 H+ [cytosol] + Succinate [cytosol]

335. Succinate diffusion extracellular to periplasm
   Succinate [extracellular space] <=> Succinate [periplasm]

336. Carboxycelecoxib Glucuronide diffusion extracellular to periplasm
   Carboxycelecoxib Glucuronide [extracellular space] <=> Carboxycelecoxib Glucuronide [periplasm]

337. Glucuronate transport in via proton symport Carboxycelecoxib Glucuronide, periplasmatic
   Carboxycelecoxib Glucuronide [periplasm] + H+ [periplasm] => Carboxycelecoxib Glucuronide [cytosol] + H+ [cytosol]

338. beta-glucuronidase reaction product export Carboxycelecoxib, periplasmatic
   Carboxycelecoxib [cytosol] => Carboxycelecoxib [periplasm]

339. Carboxycelecoxib diffusion extracellular to periplasm
   Carboxycelecoxib [extracellular space] <=> Carboxycelecoxib [periplasm]

340. Celecoxib Glucuronide diffusion extracellular to periplasm
   Celecoxib Glucuronide [extracellular space] <=> Celecoxib Glucuronide [periplasm]

341. Glucuronate transport in via proton symport Celecoxib Glucuronide, periplasmatic
   Celecoxib Glucuronide [periplasm] + H+ [periplasm] => Celecoxib Glucuronide [cytosol] + H+ [cytosol]

342. beta-glucuronidase reaction product export Celecoxib, periplasmatic
   Celecoxib [cytosol] => Celecoxib [periplasm]

343. Celecoxib diffusion extracellular to periplasm
   Celecoxib [extracellular space] <=> Celecoxib [periplasm]

344. beta-glucuronidase reaction product export Clopidogrel Carboxylic Acid, periplasmatic
   Clopidogrel Carboxylic Acid [cytosol] => Clopidogrel Carboxylic Acid [periplasm]

345. Clopidogrel Carboxylic Acid diffusion extracellular to periplasm
   Clopidogrel Carboxylic Acid [extracellular space] <=> Clopidogrel Carboxylic Acid [periplasm]

346. Clopidogrel Acyl-Beta-D-Glucuronide diffusion extracellular to periplasm
   Clopidogrel Acyl-Beta-D-Glucuronide [extracellular space] <=> Clopidogrel Acyl-Beta-D-Glucuronide [periplasm]

347. Glucuronate transport in via proton symport Clopidogrel Acyl-Beta-D-Glucuronide, periplasmatic
   Clopidogrel Acyl-Beta-D-Glucuronide [periplasm] + H+ [periplasm] => Clopidogrel Acyl-Beta-D-Glucuronide [cytosol] + H+ [cytosol]

348. Chloride diffusion extracellular to periplasm
   Chloride [extracellular space] <=> Chloride [periplasm]

349. Major Facilitator(MFS) TCDB:2.A.1.14.6, periplasmatic
   Chloride [periplasm] <=> Chloride [cytosol]

350. carbon dioxide diffusion extracellular to periplasm
   CO2 [extracellular space] <=> CO2 [periplasm]

351. CO2 Transporter via Diffusion, periplasmatic
   CO2 [periplasm] <=> CO2 [cytosol]

352. Co2+ diffusion extracellular to periplasm
   Co2+ [extracellular space] <=> Co2+ [periplasm]

353. cobalt transport in/out via permease (no H+), periplasmatic
   Co2+ [cytosol] <=> Co2+ [periplasm]

354. L-Carnitine diffusion extracellular to periplasm
   L-Carnitine [extracellular space] <=> L-Carnitine [periplasm]

355. Carnitine/butyrobetaine antiporter, periplasmatic
   L-Carnitine [periplasm] + gamma-butyrobetaine [cytosol] <=> L-Carnitine [cytosol] + gamma-butyrobetaine [periplasm]

356. gamma-butyrobetaine diffusion extracellular to periplasm
   gamma-butyrobetaine [extracellular space] <=> gamma-butyrobetaine [periplasm]

357. beta-glucuronidase reaction product export cerivastatin-M1, periplasmatic
   cerivastatin-M1 [cytosol] => cerivastatin-M1 [periplasm]

358. cerivastatin-M1 diffusion extracellular to periplasm
   cerivastatin-M1 [extracellular space] <=> cerivastatin-M1 [periplasm]

359. beta-glucuronidase reaction product export cerivastatin-M23, periplasmatic
   cerivastatin-M23 [cytosol] => cerivastatin-M23 [periplasm]

360. cerivastatin-M23 diffusion extracellular to periplasm
   cerivastatin-M23 [extracellular space] <=> cerivastatin-M23 [periplasm]

361. cytosine diffusion extracellular to periplasm
   cytosine [extracellular space] <=> cytosine [periplasm]

362. cytosine transport in via proton symport, periplasmatic
   cytosine [periplasm] + H+ [periplasm] => cytosine [cytosol] + H+ [cytosol]

363. crotonobetaine diffusion extracellular to periplasm
   crotonobetaine [extracellular space] <=> crotonobetaine [periplasm]

364. Crotonobetaine transport, periplasmatic
   crotonobetaine [cytosol] => crotonobetaine [periplasm]

365. Cu2+ diffusion extracellular to periplasm
   Cu2+ [extracellular space] <=> Cu2+ [periplasm]

366. Copper transport via ABC system, periplasmatic
   ATP [cytosol] + Cu2+ [periplasm] + H2O [cytosol] => ADP [cytosol] + Cu2+ [cytosol] + H+ [cytosol] + phosphate [cytosol]

367. Copper export via ATPase, periplasmatic
   ATP [cytosol] + Cu2+ [cytosol] + H2O [cytosol] => ADP [cytosol] + Cu2+ [periplasm] + H+ [cytosol] + phosphate [cytosol]

368. cerivastatin-M1-glucuronide diffusion extracellular to periplasm
   cerivastatin-M1-glucuronide [extracellular space] <=> cerivastatin-M1-glucuronide [periplasm]

369. Glucuronate transport in via proton symport cerivastatin-M1-glucuronide, periplasmatic
   cerivastatin-M1-glucuronide [periplasm] + H+ [periplasm] => cerivastatin-M1-glucuronide [cytosol] + H+ [cytosol]

370. cerivastatin-M23-glucuronide diffusion extracellular to periplasm
   cerivastatin-M23-glucuronide [extracellular space] <=> cerivastatin-M23-glucuronide [periplasm]

371. Glucuronate transport in via proton symport cerivastatin-M23-glucuronide, periplasmatic
   cerivastatin-M23-glucuronide [periplasm] + H+ [periplasm] => cerivastatin-M23-glucuronide [cytosol] + H+ [cytosol]

372. Cyanate diffusion extracellular to periplasm
   Cyanate [extracellular space] <=> Cyanate [periplasm]

373. Cyanate transport via proton symport, periplasmatic
   Cyanate [periplasm] + H+ [periplasm] => Cyanate [cytosol] + H+ [cytosol]

374. Cytidine diffusion extracellular to periplasm
   Cytidine [extracellular space] <=> Cytidine [periplasm]

375. Cytidine Transport in via Proton Symport, Reversible, periplasmatic
   Cytidine [periplasm] + H+ [periplasm] <=> Cytidine [cytosol] + H+ [cytosol]

376. Clonazepam diffusion extracellular to periplasm
   Clonazepam [extracellular space] <=> Clonazepam [periplasm]

377. Deaminated Amiodarone Glucuronide (M14) diffusion extracellular to periplasm
   Deaminated Amiodarone Glucuronide (M14) [extracellular space] <=> Deaminated Amiodarone Glucuronide (M14) [periplasm]

378. Glucuronate transport in via proton symport Deaminated Amiodarone Glucuronide (M14), periplasmatic
   Deaminated Amiodarone Glucuronide (M14) [periplasm] + H+ [periplasm] => Deaminated Amiodarone Glucuronide (M14) [cytosol] + H+ [cytosol]

379. beta-glucuronidase reaction product export Deaminated Amiodarone (M5), periplasmatic
   Deaminated Amiodarone (M5) [cytosol] => Deaminated Amiodarone (M5) [periplasm]

380. Deaminated Amiodarone (M5) diffusion extracellular to periplasm
   Deaminated Amiodarone (M5) [extracellular space] <=> Deaminated Amiodarone (M5) [periplasm]

381. 2-deoxyadenosine diffusion extracellular to periplasm
   2-deoxyadenosine [extracellular space] <=> 2-deoxyadenosine [periplasm]

382. deoxyadenosine transport in via proton symport reversible, periplasmatic
   2-deoxyadenosine [periplasm] + H+ [periplasm] <=> 2-deoxyadenosine [cytosol] + H+ [cytosol]

383. Diclofenac Acyl Glucuronide diffusion extracellular to periplasm
   Diclofenac Acyl Glucuronide [extracellular space] <=> Diclofenac Acyl Glucuronide [periplasm]

384. Glucuronate transport in via proton symport Diclofenac Acyl Glucuronide, periplasmatic
   Diclofenac Acyl Glucuronide [periplasm] + H+ [periplasm] => Diclofenac Acyl Glucuronide [cytosol] + H+ [cytosol]

385. beta-glucuronidase reaction product export Diclofenac, periplasmatic
   Diclofenac [cytosol] => Diclofenac [periplasm]

386. Diclofenac diffusion extracellular to periplasm
   Diclofenac [extracellular space] <=> Diclofenac [periplasm]

387. Deoxycytidine diffusion extracellular to periplasm
   Deoxycytidine [extracellular space] <=> Deoxycytidine [periplasm]

388. deoxycytidine transport in via proton symport reversible, periplasmatic
   Deoxycytidine [periplasm] + H+ [periplasm] <=> Deoxycytidine [cytosol] + H+ [cytosol]

389. Di-N-Desethylamiodarone Glucuronide Conjugate (DDEA_Glc)  diffusion extracellular to periplasm
   Di-N-Desethylamiodarone Glucuronide Conjugate (DDEA_Glc) [extracellular space] <=> Di-N-Desethylamiodarone Glucuronide Conjugate (DDEA_Glc) [periplasm]

390. Glucuronate transport in via proton symport Di-N-Desethylamiodarone Glucuronide Conjugate (DDEA_Glc), periplasmatic
   Di-N-Desethylamiodarone Glucuronide Conjugate (DDEA_Glc) [periplasm] + H+ [periplasm] => Di-N-Desethylamiodarone Glucuronide Conjugate (DDEA_Glc) [cytosol] + H+ [cytosol]

391. beta-glucuronidase reaction product export Di-N-Desethylamiodarone (DDEA), periplasmatic
   Di-N-Desethylamiodarone (DDEA) [cytosol] => Di-N-Desethylamiodarone (DDEA) [periplasm]

392. Di-N-Desethylamiodarone (DDEA)  diffusion extracellular to periplasm
   Di-N-Desethylamiodarone (DDEA) [extracellular space] <=> Di-N-Desethylamiodarone (DDEA) [periplasm]

393. Desmethylastemozole Glucuronide diffusion extracellular to periplasm
   Desmethylastemozole Glucuronide [extracellular space] <=> Desmethylastemozole Glucuronide [periplasm]

394. Glucuronate transport in via proton symport Desmethylastemozole Glucuronide, periplasmatic
   Desmethylastemozole Glucuronide [periplasm] + H+ [periplasm] => Desmethylastemozole Glucuronide [cytosol] + H+ [cytosol]

395. beta-glucuronidase reaction product export Desmethylastemizole, periplasmatic
   Desmethylastemizole [cytosol] => Desmethylastemizole [periplasm]

396. Desmethylastemizole diffusion extracellular to periplasm
   Desmethylastemizole [extracellular space] <=> Desmethylastemizole [periplasm]

397. Gemcitabine diffusion extracellular to periplasm
   Gemcitabine [extracellular space] <=> Gemcitabine [periplasm]

398. Cytidine Deaminase (Gemcitabine), periplasmatic
   Gemcitabine + H2O + H+ => 2,2-Difluorodeoxyuridine + Ammonium  (periplasm)

399. 2,2-Difluorodeoxyuridine diffusion extracellular to periplasm
   2,2-Difluorodeoxyuridine [extracellular space] <=> 2,2-Difluorodeoxyuridine [periplasm]

400. Deoxyguanosine diffusion extracellular to periplasm
   Deoxyguanosine [extracellular space] <=> Deoxyguanosine [periplasm]

401. deoxyguanosine transport in via proton symport, periplasmatic
   Deoxyguanosine [periplasm] + H+ [periplasm] => Deoxyguanosine [cytosol] + H+ [cytosol]

402. 5,6-Dihydro-5-fluorouracil diffusion extracellular to periplasm
   5,6-Dihydro-5-fluorouracil [extracellular space] <=> 5,6-Dihydro-5-fluorouracil [periplasm]

403. 5,6-Dihydro 5-Fluoro Uracil Transport via Faciliated Diffusion, periplasmatic
   5,6-Dihydro-5-fluorouracil [periplasm] <=> 5,6-Dihydro-5-fluorouracil [cytosol]

404. 2,3-dihydroxicinnamic acid diffusion extracellular to periplasm
   2,3-dihydroxicinnamic acid [extracellular space] <=> 2,3-dihydroxicinnamic acid [periplasm]

405. 2,3-dihydroxicinnamic acid transport in via proton symport reversible, periplasmatic
   2,3-dihydroxicinnamic acid [periplasm] + H+ [periplasm] <=> 2,3-dihydroxicinnamic acid [cytosol] + H+ [cytosol]

406. 3-(2,3-Dihydroxyphenyl)propanoate diffusion extracellular to periplasm
   3-(2,3-Dihydroxyphenyl)propanoate [extracellular space] <=> 3-(2,3-Dihydroxyphenyl)propanoate [periplasm]

407. 3-(2,3-Dihydroxyphenyl)propanoate transport in via proton symport reversible, periplasmatic
   3-(2,3-Dihydroxyphenyl)propanoate [periplasm] + H+ [periplasm] <=> 3-(2,3-Dihydroxyphenyl)propanoate [cytosol] + H+ [cytosol]

408. Digoxin 16-Glucuronide diffusion extracellular to periplasm
   Digoxin 16-Glucuronide [extracellular space] <=> Digoxin 16-Glucuronide [periplasm]

409. Glucuronate transport in via proton symport Digoxin 16-Glucuronide, periplasmatic
   Digoxin 16-Glucuronide [periplasm] + H+ [periplasm] => Digoxin 16-Glucuronide [cytosol] + H+ [cytosol]

410. beta-glucuronidase reaction product export Digoxin, periplasmatic
   Digoxin [cytosol] => Digoxin [periplasm]

411. Digoxin diffusion extracellular to periplasm
   Digoxin [extracellular space] <=> Digoxin [periplasm]

412. Deoxyinosine diffusion extracellular to periplasm
   Deoxyinosine [extracellular space] <=> Deoxyinosine [periplasm]

413. deoxyinosine transport in via proton symport, periplasmatic
   Deoxyinosine [periplasm] + H+ [periplasm] => Deoxyinosine [cytosol] + H+ [cytosol]

414. Deleobuvir Glucuronide diffusion extracellular to periplasm
   Deleobuvir Glucuronide [extracellular space] <=> Deleobuvir Glucuronide [periplasm]

415. Glucuronate transport in via proton symport Deleobuvir Glucuronide, periplasmatic
   Deleobuvir Glucuronide [periplasm] + H+ [periplasm] => Deleobuvir Glucuronide [cytosol] + H+ [cytosol]

416. beta-glucuronidase reaction product export Deleobuvir, periplasmatic
   Deleobuvir [cytosol] => Deleobuvir [periplasm]

417. Deleobuvir diffusion extracellular to periplasm
   Deleobuvir [extracellular space] <=> Deleobuvir [periplasm]

418. Dimethylamine diffusion extracellular to periplasm
   Dimethylamine [extracellular space] <=> Dimethylamine [periplasm]

419. Dimethylamine transport via proton symport, reversible, periplasmatic
   Dimethylamine [periplasm] + H+ [periplasm] <=> Dimethylamine [cytosol] + H+ [cytosol]

420. Dimethyl sulfoxide diffusion extracellular to periplasm
   Dimethyl sulfoxide [extracellular space] <=> Dimethyl sulfoxide [periplasm]

421. Dimethyl sulfide diffusion extracellular to periplasm
   Dimethyl sulfide [extracellular space] <=> Dimethyl sulfide [periplasm]

422. beta-glucuronidase reaction product export 5-O-Desmethyl Donepezil, periplasmatic
   5-O-Desmethyl Donepezil [cytosol] => 5-O-Desmethyl Donepezil [periplasm]

423. 5-O-Desmethyl Donepezil diffusion extracellular to periplasm
   5-O-Desmethyl Donepezil [extracellular space] <=> 5-O-Desmethyl Donepezil [periplasm]

424. beta-glucuronidase reaction product export 6-O-Desmethyldonepezil, periplasmatic
   6-O-Desmethyldonepezil [cytosol] => 6-O-Desmethyldonepezil [periplasm]

425. 6-O-Desmethyldonepezil diffusion extracellular to periplasm
   6-O-Desmethyldonepezil [extracellular space] <=> 6-O-Desmethyldonepezil [periplasm]

426. Donepezil Metabolite M11 diffusion extracellular to periplasm
   Donepezil Metabolite M11 [extracellular space] <=> Donepezil Metabolite M11 [periplasm]

427. Glucuronate transport in via proton symport Donepezil Metabolite M11, periplasmatic
   Donepezil Metabolite M11 [periplasm] + H+ [periplasm] => Donepezil Metabolite M11 [cytosol] + H+ [cytosol]

428. Donepezil Metabolite M12 diffusion extracellular to periplasm
   Donepezil Metabolite M12 [extracellular space] <=> Donepezil Metabolite M12 [periplasm]

429. Glucuronate transport in via proton symport Donepezil Metabolite M12, periplasmatic
   Donepezil Metabolite M12 [periplasm] + H+ [periplasm] => Donepezil Metabolite M12 [cytosol] + H+ [cytosol]

430. Donepezil Metabolite M13 diffusion extracellular to periplasm
   Donepezil Metabolite M13 [extracellular space] <=> Donepezil Metabolite M13 [periplasm]

431. Glucuronate transport in via proton symport Donepezil Metabolite M13, periplasmatic
   Donepezil Metabolite M13 [periplasm] + H+ [periplasm] => Donepezil Metabolite M13 [cytosol] + H+ [cytosol]

432. Donepezil Metabolite M14 diffusion extracellular to periplasm
   Donepezil Metabolite M14 [extracellular space] <=> Donepezil Metabolite M14 [periplasm]

433. Glucuronate transport in via proton symport Donepezil Metabolite M14, periplasmatic
   Donepezil Metabolite M14 [periplasm] + H+ [periplasm] => Donepezil Metabolite M14 [cytosol] + H+ [cytosol]

434. beta-glucuronidase reaction product export Donepezil Metabolite M9, periplasmatic
   Donepezil Metabolite M9 [cytosol] => Donepezil Metabolite M9 [periplasm]

435. Donepezil Metabolite M9 diffusion extracellular to periplasm
   Donepezil Metabolite M9 [extracellular space] <=> Donepezil Metabolite M9 [periplasm]

436. Etravarine Dihydroxylated Glucuronide diffusion extracellular to periplasm
   Etravarine Dihydroxylated Glucuronide [extracellular space] <=> Etravarine Dihydroxylated Glucuronide [periplasm]

437. Glucuronate transport in via proton symport Etravarine Dihydroxylated Glucuronide, periplasmatic
   Etravarine Dihydroxylated Glucuronide [periplasm] + H+ [periplasm] => Etravarine Dihydroxylated Glucuronide [cytosol] + H+ [cytosol]

438. beta-glucuronidase reaction product export Etravarine Dihydroxylated (M4  M5  M6), periplasmatic
   Etravarine Dihydroxylated (M4, M5, M6) [cytosol] => Etravarine Dihydroxylated (M4, M5, M6) [periplasm]

439. Etravarine Dihydroxylated (M4, M5, M6) diffusion extracellular to periplasm
   Etravarine Dihydroxylated (M4, M5, M6) [extracellular space] <=> Etravarine Dihydroxylated (M4, M5, M6) [periplasm]

440. Dihydroxyvoriconazole Glucuronide diffusion extracellular to periplasm
   Dihydroxyvoriconazole Glucuronide [extracellular space] <=> Dihydroxyvoriconazole Glucuronide [periplasm]

441. Glucuronate transport in via proton symport Dihydroxyvoriconazole Glucuronide, periplasmatic
   Dihydroxyvoriconazole Glucuronide [periplasm] + H+ [periplasm] => Dihydroxyvoriconazole Glucuronide [cytosol] + H+ [cytosol]

442. beta-glucuronidase reaction product export Dihydroxyvoriconazole, periplasmatic
   Dihydroxyvoriconazole [cytosol] => Dihydroxyvoriconazole [periplasm]

443. Dihydroxyvoriconazole diffusion extracellular to periplasm
   Dihydroxyvoriconazole [extracellular space] <=> Dihydroxyvoriconazole [periplasm]

444. 2-deoxy-D-ribose diffusion extracellular to periplasm
   2-deoxy-D-ribose [extracellular space] <=> 2-deoxy-D-ribose [periplasm]